Path2Models BMID000000140287: Bisphenol degradation
Organism: Saccharomonospora viridis (strain ATCC 15386 / DSM 43017 / JCM 3036 / NBRC 12207 / P101)
4 reactions and 1 gene.
The model assigns no subsystems; reactions are grouped by the KEGG pathway of their KEGG reaction, so a group may be only a fragment of its pathway. Arrows are two-way because the pipeline did not curate directions.

1. R06883, EC 1.14.-.-
   H2O + 1,2-bis(4-hydroxyphenyl)propan-2-ol + NAD(+) <=> H(+) + NADH(2-) + bisphenol A + dioxygen  (intracellular)
   Genes: Svir_22760

2. R06888, EC 1.14.-.-
   H2O + 2,3-Bis(4-hydroxyphenyl)-1,2-propanediol + NAD(+) <=> H(+) + NADH(2-) + 2,2-bis(4-hydroxyphenyl)-1-propanol + dioxygen  (intracellular)
   Genes: Svir_22760

3. R09102, EC 1.14.-.-
   Bis(4-hydroxyphenyl)methane <=> Bis(4-hydroxyphenyl)methanol  (intracellular)
   Genes: Svir_22760

4. R09104, EC 1.14.-.-
   4,4'-Dihydroxybenzophenone <=> 4-Hydroxyphenyl-4-hydroxybenzoate  (intracellular)
   Genes: Svir_22760